One subsystem of mergedModel (LewisLabUCSD/celegans_reconciliation), a genome-scale metabolic model of Caenorhabditis elegans: 7 reactions and 10 genes.

1. cyanide conversion to alpha-Aminopropiononitrile
   Acetaldehyde + Hydrogen cyanide + Ammonium <=> H2O + alpha-Aminopropiononitrile  (cytosol)
   Genes: unknown gene
   Note: GENE_LIST:
Equation: [c] : cyan + acald + nh4 = aprop + h2o

2. alpha-Aminopropiononitrile aminohydrolase
   2 H2O + alpha-Aminopropiononitrile <=> L-Alanine + Ammonium  (cytosol)
   Genes: nit-1
   Note: GENE_LIST: nit-1
Equation: [c] : aprop + (2) h2o = ala-L + nh4

3. L-cysteine hydrogen-sulfide-lyase (adding HCN)
   L-cysteine + Hydrogen cyanide <=> H+ + Beta cyanoalanine + Hydrogen sulfide  (mitochondrion)
   Genes: cysl-2
   Note: GENE_LIST: cysl-2
Equation: [m] : cys-L + cyan = h2s + cyanala + h

4. beta cyanoalanine transport to and from mitochondrion
   Beta cyanoalanine [mitochondrion] <=> Beta cyanoalanine [cytosol]
   Genes: ND
   Note: GENE_LIST:
Equation: cyanala[m] = cyanala[c]

5. (5-Glutamyl)-peptide:amino-acid 5-glutamyltransferase
   H+ + L-glutamate + Beta cyanoalanine <=> H2O + gamma-Glutamyl-beta-cyanoalanine  (cytosol)
   Genes: C53D5.5 or H14N18.4 or T03D8.6 or T19H12.6 or Y7A9A.1 or Y97E10AR.2
   Note: GENE_LIST: C53D5.5; H14N18.4; Y97E10AR.2; T03D8.6; T19H12.6; Y7A9A.1
Equation: [c] : cyanala + glu-L + h = gcynala + h2o

6. gamma-glutamyl-beta-cyanoalanine demand
   gamma-Glutamyl-beta-cyanoalanine =>  (cytosol)
   Genes: NA
   Note: GENE_LIST:
Equation: gcynala[c] =

7. beta cyanoalanine transport to and from cytosol
   Beta cyanoalanine [extracellular space] <=> Beta cyanoalanine [cytosol]
   Genes: ND
   Note: GENE_LIST:
Equation: cyanala[e] = cyanala[c]

Genes: NA, nit-1, C53D5.5, H14N18.4, T03D8.6, T19H12.6, Y7A9A.1, Y97E10AR.2, cysl-2, ND

Subsystem: Cyanoamino acid metabolism